chitin degradation II (Vibrio) in an organism or community that the file does not name
Subsystem of bin_026 (David-Lee86/min-com-choc), a genome-scale metabolic model of an organism or community that the file does not name. It holds 5 reactions and 5 genes.

reaction | equation | compartment | EC | gene rule | PMID
TRANS-RXN-323 | a chitodextrin [extracellular] → a chitodextrin [cytosol] | several | - | - | -
RXN-12623: N,N'-diacetylchitobiose synthase | a chitodextrin + H2O → N,N'-diacetylchitobiose + N,N',N''-triacetylchitotriose | cytosol | - | - | -
RXN-12625: N,N'-diacetylchitobiose β-N-acetylglucosaminidase | N,N'-diacetylchitobiose + H2O → 2 N-Acetyl-D-glucosamine | cytosol | - | bin_026_contig214_427_834_+ | -
RXN-12626: chitotriose β-N-acetylglucosaminidase | N,N',N''-triacetylchitotriose + H2O → N,N'-diacetylchitobiose + N-Acetyl-D-glucosamine | cytosol | - | bin_026_contig214_427_834_+ | -
3.2.1.14-RXN: (1->4)-2-acetamido-2-deoxy-beta-D-glucan glycanohydrolase | chitin + H2O → 2 a chitodextrin | cytosol | - | (bin_026_contig169_2264_2647_-) or (bin_026_contig169_1716_1856_-) or (bin_026_contig169_1876_2193_-) or (bin_026_contig267_9564_10343_-) | -